Pyrimidine catabolism in an organism or community that the file does not name
Subsystem of SRR9275565.asm1 (Gibbons-Lab/2021_microbiome_course_data), a genome-scale metabolic model of an organism or community that the file does not name. It holds 3 reactions and 3 genes.
The model file names no subsystems; reactions are grouped by the subsystem or pathway that their identifiers have in BiGG, VMH, KEGG or MetaCyc, so a group may be only a fragment of its pathway.

1. Dihydropyrimidinase (dihydrothymine), EC 3.5.2.2
   5,6-Dihydrothymine + H2O → 3-Ureidoisobutyrate + H+  (cytosol)
   Genes: k141_726_66
   Rhea 37335, 37336; MetaNetX MNXR97433

2. Dihydrouracil dehydrogenase (NADP), EC 1.3.1.2
   5,6-dihydrouracil + Nicotinamide adenine dinucleotide phosphate ⇌ H+ + Nicotinamide adenine dinucleotide phosphate - reduced + Uracil  (cytosol)
   Genes: k141_668_120 or (k141_668_120 and k141_755_29)
   Rhea 18093, 18094; KEGG R00978; MetaNetX MNXR97814

3. Dihydrothymin dehydrogenase (NADP), EC 1.3.1.2
   5,6-Dihydrothymine + Nicotinamide adenine dinucleotide phosphate ⇌ H+ + Nicotinamide adenine dinucleotide phosphate - reduced + Thymine  (cytosol)
   Genes: k141_668_120 or (k141_668_120 and k141_755_29)
   MetaNetX MNXR97815

Genes: k141_726_66, k141_668_120, k141_755_29